One subsystem of AGORA2 Escherichia coli H591, a genome-scale metabolic model of Escherichia coli H591, version 2.01: 29 reactions and 40 genes.

1. homoserine O-succinyltransferase, EC 2.3.1.46
   L-homoserine + Succinyl-CoA -> CoA + O-Succinyl-L-homoserine  (cytosol)
   Genes: 656408.3.4498.peg

2. O-succinylhomoserine lyase reversible, EC 4.2.99.9
   L-cysteine + O-Succinyl-L-homoserine <-> L-cystathionine + H+ + Succinate  (cytosol)
   Genes: WP_001295694.1 or ECPG_RS03485

3. cystathionine b-lyase, EC 4.4.1.8
   L-cystathionine + H2O -> L-homocysteine + Ammonium + Pyruvate  (cytosol)
   Genes: 656408.3.3409_18.peg

4. Cystathionine Beta-Synthase, EC 4.2.1.22
   L-homocysteine + L-serine -> L-cystathionine + H2O  (cytosol)
   Genes: 656408.3.2701_5.peg or 656408.3.2708_7.peg

5. Methionine Synthase, EC 2.1.1.13
   5-Methyltetrahydrofolate + L-homocysteine -> H+ + L-methionine + 5,6,7,8-Tetrahydrofolate  (cytosol)
   Genes: 656408.3.4504.peg

6. Methionine Adenosyltransferase, EC 2.5.1.6
   ATP + H2O + L-methionine -> S-Adenosyl-L-methionine + phosphate + Diphosphate  (cytosol)
   Genes: ECPG_RS08680 or ECPG_RS26760

7. Methyltransferase, EC 2.1.1.-
   5 Methyltetrahydropteroyltri L glutamate + S-Adenosyl-L-homocysteine + H+ <-> S-Adenosyl-L-methionine + Tetrahydropteroyltri L glutamate  (cytosol)
   Genes: ECPG_RS04040 or WP_000153974.1

8. S-adenosyl-L-methionine:(S)-coclaurine-N-methyltransferase
   S-Adenosyl-L-methionine + (S)-Coclaurine <-> S-Adenosyl-L-homocysteine + H+ + (S)-N-Methylcoclaurine  (cytosol)
   Genes: WP_001286558.1 or ECPG_RS15710

9. S-adenosylhomocysteine nucleosidase reversible, EC 3.2.2.9
   S-Adenosyl-L-homocysteine + H2O <-> Adenine + S-Ribosyl-L-homocysteine  (cytosol)
   Genes: ECPG_RS00295 and ECPG_RS00295

10. S-ribosylhomocysteine cleavage enzyme, EC 4.4.1.21
   S-Ribosyl-L-homocysteine -> 4,5-dihydroxy-2,3-pentanedione + L-homocysteine  (cytosol)
   Genes: ECPG_RS09945 or WP_001130211.1

11. 5 methyltetrahydropteroyltriglutamate homocysteine S methyltransferase, EC 2.1.1.14
   5 Methyltetrahydropteroyltri L glutamate + L-homocysteine -> L-methionine + Tetrahydropteroyltri L glutamate  (cytosol)
   Genes: 656408.3.4300_18.peg

12. methionine g lyase, EC 4.4.1.11
   H2O + L-methionine -> 2-Oxobutanoate + Methanethiol + Ammonium  (cytosol)
   Genes: ECPG_RS13925

13. O-succinylhomoserine lyase (elimination), reversible, EC 4.2.99.9
   H2O + O-Succinyl-L-homoserine <-> 2-Oxobutanoate + H+ + Ammonium + Succinate  (cytosol)
   Genes: WP_001295694.1 or ECPG_RS03485

14. L-methionine methanethiol-lyase
   L-methionine <-> 2-Aminobut-2-enoate + Methanethiol  (cytosol)
   Genes: ECPG_RS13925

15. L-methionine-S-oxide reductase, reversible, EC 1.8.4.13, 1.8.4.14
   L-Methionine Sulfoxide + Reduced thioredoxin <-> H2O + L-methionine + Oxidized thioredoxin  (cytosol)
   Genes: ECPG_RS02065

16. cysteine synthase (Thiosulfate), EC 2.5.1.47
   O-Acetyl-L-serine + Reduced thioredoxin + thiosulfate(2-) <-> Acetate + L-cysteine + H+ + Sulfite + Oxidized thioredoxin  (cytosol)
   Genes: ECPG_RS11140

17. Cysteine Desulfhydrase, EC 4.4.1.1
   L-cysteine + H2O -> Hydrogen sulfide + Ammonium + Pyruvate  (cytosol)
   Genes: WP_001315867.1 or ECPG_RS08055

18. cysteine synthase, EC 2.5.1.47
   O-Acetyl-L-serine + Hydrogen sulfide -> Acetate + L-cysteine + H+  (cytosol)
   Genes: 656408.3.2701_5.peg or 656408.3.2708_7.peg

19. Cysteine Transaminase, EC 2.6.1.1, 2.6.1.3
   2-Oxoglutarate + L-cysteine <-> L-glutamate + 3-mercaptopyruvate  (cytosol)
   Genes: WP_000612044.1

20. 2-keto-4-methylthiobutyrate transamination, EC 2.6.1.5, 2.6.1.57
   2-keto-4-methylthiobutyrate + L-glutamate -> 2-Oxoglutarate + L-methionine  (cytosol)
   Genes: ECPG_RS20665

21. 3-Mercaptopyruvate:Cyanide Sulfurtransferase, EC 2.8.1.2
   3-mercaptopyruvate + Sulfite -> Pyruvate + thiosulfate(2-)  (cytosol)
   Genes: ECPG_RS19565 or WP_000951213.1

22. 3-sulfolactate bisulfite-lyase
   3-Sulfolactate <-> H+ + Pyruvate + Sulfite  (cytosol)
   Genes: ECPG_RS15185 or WP_001237796.1

23. 3-Mercaptolactate:NAD+ Oxidoreductase, EC 1.1.1.27
   3-Mercaptolactate + NAD+ <-> H+ + 3-mercaptopyruvate + NADH  (cytosol)
   Genes: ECPG_RS05185

24. 3-Mercaptopyruvate Sulfurtransferase, EC 2.8.1.2
   hydrogen cyanide + 3-mercaptopyruvate -> H+ + Pyruvate + thiocyanate  (cytosol)
   Genes: WP_000951213.1 or ECPG_RS19565

25. O-Acetyl-L-homoserine succinate-lyase (adding cysteine), EC 2.5.1.48
   O-Acetyl-L-homoserine + L-cysteine -> Acetate + L-cystathionine + H+  (cytosol)
   Genes: 656408.3.4425.peg

26. S-adenosyl-L-methionine:S-adenosyl-L-methionine 3-amino-3-carboxypropyltransferase
   3 S-Adenosyl-L-methionine <-> 3 5-Methylthioadenosine + 4 H+ + Nicotianamine  (cytosol)
   Genes: ECPG_RS11140

27. RE3009C
   Phosphoadenosine phosphosulfate + Reduced thioredoxin -> 2 H+ + adenosine 3,5-bismonophosphate(4-) + Sulfite + Oxidized thioredoxin  (cytosol)
   Genes: (unknown gene and ECPG_RS09550) or (WP_000213028.1 or WP_000526492.1)

28. Serine acetyltransferase (EC 2.3.1.30)
   Acetyl-CoA + L-serine -> O-Acetyl-L-serine + CoA  (cytosol)
   Genes: 656408.3.274_4.peg or 656408.3.4060_1.peg

29. L-Serine Ammonia-Lyase Ec:4.3.1.17
   L-serine -> Ammonium + Pyruvate  (cytosol)
   Genes: WP_000624298.1 or WP_000622115.1 or ((ECPG_RS09420 or ECPG_RS14435 or ECPG_RS07520) and (ECPG_RS14435 or ECPG_RS07520 or ECPG_RS09420))

Genes: ECPG_RS04040, WP_000153974.1, ECPG_RS00295, WP_001286558.1, ECPG_RS15710, ECPG_RS11140, WP_001315867.1, ECPG_RS08055, 656408.3.2701_5.peg, 656408.3.2708_7.peg, WP_000612044.1, 656408.3.3409_18.peg, ECPG_RS19565, WP_000951213.1, 656408.3.4498.peg, ECPG_RS05185, ECPG_RS08680, ECPG_RS26760, 656408.3.4425.peg, ECPG_RS13925, 656408.3.4504.peg, ECPG_RS02065, 656408.3.4300_18.peg, ECPG_RS09550, WP_000213028.1, WP_000526492.1, ECPG_RS09945, WP_001130211.1, 656408.3.274_4.peg, 656408.3.4060_1.peg, WP_001295694.1, ECPG_RS03485, ECPG_RS15185, WP_001237796.1, ECPG_RS20665, WP_000624298.1, WP_000622115.1, ECPG_RS09420, ECPG_RS14435, ECPG_RS07520

Subsystem: Methionine and cysteine metabolism